CoA synthesis in Staphylococcus aureus M0528
Subsystem of AGORA2 Staphylococcus aureus M0528, a genome-scale metabolic model of Staphylococcus aureus M0528, version 2.01. It holds 11 reactions and 10 genes.

1. acyl-carrier protein synthase, EC 2.7.8.7
   apoprotein + CoA => acyl carrier protein + H+ + adenosine 3,5-bismonophosphate(4-)  (cytosol)
   Genes: U1M_RS07710

2. 3-methyl-2-oxobutanoate hydroxymethyltransferase, EC 2.1.2.11
   3-methyl-2-oxobutanoate + H2O + 5,10-Methylenetetrahydrofolate => 2-Dehydropantoate + 5,6,7,8-Tetrahydrofolate  (cytosol)
   Genes: 1158682.3.2598.peg

3. 2-dehydropantoate 2-reductase, EC 1.1.1.169
   2-Dehydropantoate + H+ + NADPH => NADP+ + (R)-Pantoate  (cytosol)
   Genes: 1158682.3.2447.peg or 1158682.3.2599.peg

4. pantothenate synthase, EC 6.3.2.1
   beta-alanine + ATP + (R)-Pantoate => AMP + H+ + (R)-Pantothenate + Diphosphate  (cytosol)
   Genes: 1158682.3.2597.peg

5. Pantothenate Kinase, EC 2.7.1.33
   ATP + (R)-Pantothenate => D-4-Phosphopantothenate + ADP + H+  (cytosol)
   Genes: 1158682.3.2133_8.peg

6. Phosphopantothenate-Cysteine Ligase, EC 6.3.2.-, 6.3.2.5
   D-4-Phosphopantothenate + ATP + L-cysteine => N-((R)-4-Phosphopantothenoyl)-L-cysteine + AMP + H+ + Diphosphate  (cytosol)
   Genes: U1M_RS15620

7. Phosphopantothenoylcysteine Decarboxylase, EC 4.1.1.36
   N-((R)-4-Phosphopantothenoyl)-L-cysteine + H+ => CO2 + Pantetheine 4-phosphate  (cytosol)
   Genes: 1158682.3.1143.peg

8. Phosphopantetheine Adenylyltransferase (Ec 2.7.7.3)
   ATP + H+ + Pantetheine 4-phosphate => Dephospho-CoA + Diphosphate  (cytosol)
   Genes: 1158682.3.1004_15.peg

9. Dephospho Coenzyme A Kinase, EC 2.7.1.24
   ATP + Dephospho-CoA => ADP + CoA + H+  (cytosol)
   Genes: 1158682.3.1705_12.peg

10. ATP:Pantothenate 4-Phosphotransferase, EC 2.7.1.33
   ATP + pantetheine <=> ADP + H+ + Pantetheine 4-phosphate  (cytosol)
   Genes: 1158682.3.2133_8.peg

11. (R)-4-Phosphopantothenate:L-Cysteine Ligase Ec:6.3.2.5
   D-4-Phosphopantothenate + CTP + L-cysteine => N-((R)-4-Phosphopantothenoyl)-L-cysteine + CMP + H+ + Diphosphate  (cytosol)
   Genes: 1158682.3.1143.peg